D-Glutamine and D-glutamate metabolism in an organism or community that the file does not name
Subsystem of 1496.5994.PATRIC.KEGGprot.bhi (csbl/cdifficile_diet_interactions), a genome-scale metabolic model of an organism or community that the file does not name. It holds 4 reactions and 5 genes.
The model file names no subsystems; reactions are grouped by the subsystem or pathway that their identifiers have in BiGG, VMH, KEGG or MetaCyc, so a group may be only a fragment of its pathway.
Gene identifiers with a prefix, such as cdf:CD630_35180, appear to be sequence matches in KEGG and can belong to other species.

reaction | equation | compartment | EC | gene rule | PMID
UDP-N-acetylmuramate:L-alanine ligase (ADP-forming) | UDP-MurNAc + ATP + L-Alanine -> UDP-N-acetylmuramoyl-L-alanine + ADP + Phosphate + H+ | cytosol | 6.3.2.8 | cdf:CD630_35180 | -
UDP-N-acetylmuramoyl-L-alanine:D-glutamate ligase(ADP-forming) | UDP-N-acetylmuramoyl-L-alanine + ATP + D-Glutamate -> UDP-N-acetylmuramoyl-L-alanyl-D-glutamate + ADP + Phosphate + H+ | cytosol | 6.3.2.9 | cdf:CD630_26530 | -
D-Glutamine amidohydrolase | D-Glutamine + H2O -> NH3 + D-Glutamate | cytosol | 3.5.1.2, 3.5.1.35, 3.5.1.38 | cdf:CD630_05580 or hht:F506_08165 | -
Glutamate Racemase | L-Glutamate <-> D-Glutamate | cytosol | 5.1.1.3 | cdf:CD630_35620 | -

Genes: cdf:CD630_35180, cdf:CD630_26530, cdf:CD630_05580, hht:F506_08165, cdf:CD630_35620